One subsystem of Model Exported from COBRA Toolbox (hongzhonglu/yeast_GEM_multi_omics_analysis), a genome-scale metabolic model of Saccharomyces cerevisiae S288C: 34 reactions.

1. ergosterol transport
   ergosterol (s_0666) <-> ergosterol (s_0669)  (cytoplasm)

2. H+ diffusion
   H+ (s_0794) <-> H+ (s_0798)  (cytoplasm)

3. coenzyme A: cytoplasm to LP
   CoA (s_0529) <-> CoA (s_0531)  (cytoplasm)
   Note: MetaNetX ID curated (PR #220)

4. hexadecanoate (n-C16:0) transport, cytoplasm-lipid particle
   palmitate (s_1286) <-> palmitate (s_2846)  (cytoplasm)

5. hexadecenoate (n-C16:1) transport, cytoplasm-lipid particle
   palmitoleate (s_1293) <-> palmitoleate (s_2848)  (cytoplasm)

6. octadecanoate (n-C18:0) transport, cytoplasm-lipid particle
   stearate (s_1449) <-> stearate (s_2850)  (cytoplasm)

7. octadecenoate (n-C18:1) transport, cytoplasm-lipid particle
   oleate (s_1260) <-> oleate (s_2852)  (cytoplasm)

8. lauroyl-CoA transport, cytoplasm-lipid particle
   lauroyl-CoA (s_1073) <-> lauroyl-CoA (s_2843)  (cytoplasm)

9. myristoyl-CoA transport, cytoplasm-lipid particle
   myristoyl-CoA (s_1176) <-> myristoyl-CoA (s_2845)  (cytoplasm)

10. palmitoyl-CoA transport, cytoplasm-lipid particle
   palmitoyl-CoA (s_1302) <-> palmitoyl-CoA (s_2847)  (cytoplasm)

11. palmitoleoyl-CoA transport, cytoplasm-lipid particle
   palmitoleoyl-CoA(4-) (s_2877) <-> palmitoleoyl-CoA(4-) (s_2849)  (cytoplasm)

12. stearoyl-CoA transport, cytoplasm-lipid particle
   stearoyl-CoA (s_1454) <-> stearoyl-CoA (s_2851)  (cytoplasm)

13. oleoyl-CoA transport, cytoplasm-lipid particle
   oleoyl-CoA (s_1262) <-> oleoyl-CoA (s_2853)  (cytoplasm)

14. glycerol 3-phosphate transport, cytoplasm-lipid particle
   glycerol 3-phosphate (s_0767) <-> glycerol 3-phosphate (s_0769)  (cytoplasm)

15. dihydroxyacetone phosphate transport, cytoplasm-lipid particle
   dihydroxyacetone phosphate (s_0629) <-> dihydroxyacetone phosphate (s_0631)  (cytoplasm)

16. NADPH transport, cytoplasm-lipid particle
   NADPH (s_1212) <-> NADPH (s_2952)  (cytoplasm)

17. NADP(+) transport, cytoplasm-lipid particle
   NADP(+) (s_1207) <-> NADP(+) (s_2953)  (cytoplasm)

18. ATP transport, cytoplasm-lipid particle
   ATP (s_0434) <-> ATP (s_2840)  (cytoplasm)

19. AMP transport, cytoplasm-lipid particle
   AMP (s_0423) <-> AMP (s_2842)  (cytoplasm)

20. diphosphate transport, cytoplasm-lipid particle
   diphosphate (s_0633) <-> diphosphate (s_0635)  (cytoplasm)

21. diglyceride (1-16:0, 2-16:1) transport, cytoplasm-lipid particle
   diglyceride (1-16:0, 2-16:1) (s_3497) <-> diglyceride (1-16:0, 2-16:1) (s_3043)  (cytoplasm)

22. diglyceride (1-16:1, 2-16:1) transport, cytoplasm-lipid particle
   diglyceride (1-16:1, 2-16:1) (s_3500) <-> diglyceride (1-16:1, 2-16:1) (s_3047)  (cytoplasm)

23. diglyceride (1-18:0, 2-16:1) transport, cytoplasm-lipid particle
   diglyceride (1-18:0, 2-16:1) (s_3502) <-> diglyceride (1-18:0, 2-16:1) (s_3051)  (cytoplasm)

24. diglyceride (1-18:1, 2-16:1) transport, cytoplasm-lipid particle
   diglyceride (1-18:1, 2-16:1) (s_3504) <-> diglyceride (1-18:1, 2-16:1) (s_3055)  (cytoplasm)

25. diglyceride (1-16:0, 2-18:1) transport, cytoplasm-lipid particle
   diglyceride (1-16:0, 2-18:1) (s_3506) <-> diglyceride (1-16:0, 2-18:1) (s_3045)  (cytoplasm)

26. diglyceride (1-16:1, 2-18:1) transport, cytoplasm-lipid particle
   diglyceride (1-16:1, 2-18:1) (s_3508) <-> diglyceride (1-16:1, 2-18:1) (s_3049)  (cytoplasm)

27. diglyceride (1-18:0, 2-18:1) transport, cytoplasm-lipid particle
   diglyceride (1-18:0, 2-18:1) (s_3510) <-> diglyceride (1-18:0, 2-18:1) (s_3053)  (cytoplasm)

28. diglyceride (1-18:1, 2-18:1) transport, cytoplasm-lipid particle
   diglyceride (1-18:1, 2-18:1) (s_3512) <-> diglyceride (1-18:1, 2-18:1) (s_3057)  (cytoplasm)

29. H2O transport, cytoplasm-lipid particle
   H2O (s_0803) <-> H2O (s_3657)  (cytoplasm)

30. glycerol transport, lipid particle-cytoplasm
   glycerol (s_3684) <-> glycerol (s_0765)  (cytoplasm)

31. docosanoyl-CoA transport, lipid particle-cytoplasm
   docosanoyl-CoA (s_2872) <-> docosanoyl-CoA (s_2880)  (cytoplasm)

32. tetracosanoyl-CoA transport, lipid particle-cytoplasm
   tetracosanoyl-CoA (s_2874) <-> tetracosanoyl-CoA (s_1479)  (cytoplasm)

33. hexacosanoyl-CoA transport, lipid particle-cytoplasm
   hexacosanoyl-CoA (s_2876) <-> hexacosanoyl-CoA (s_0816)  (cytoplasm)

34. farnesyl diphosphate transport
   farnesyl diphosphate (s_0190) <-> farnesyl diphosphate (s_0692)  (cytoplasm)

Subsystem: Transport [c, lp]